One subsystem of MegaModel for ASV00899;seqs=17749;samples=236 from 1 members (ModelSEED/MicrobiomeNotebooks), a genome-scale metabolic model of an organism or community that the file does not name: 12 reactions and 13 genes.
The model file names no subsystems; reactions are grouped by the subsystem or pathway that their identifiers have in BiGG, VMH, KEGG or MetaCyc, so a group may be only a fragment of its pathway.

1. 1-Pyrroline-4-hydroxy-2-carboxylate aminohydrolase (decyclizing), EC 3.5.4.22
   1-Pyrroline-4-hydroxy-2-carboxylate + H2O + H+ ⇌ 2,5-Dioxopentanoate + Ammonium  (cytosol)
   Genes: g.209880.CDS.712

2. Aminobutyraldehyde Dehydrogenase, EC 1.2.1.-, 1.2.1.19, 1.2.1.3
   4-Aminobutanal + H2O + NAD+ → 4-Aminobutanoate + 2 H+ + NADH  (cytosol)
   Genes: g.209880.CDS.1314 or g.209880.CDS.774

3. arginine decarboxylase, EC 4.1.1.19
   L-arginine + H+ → agmatinium(2+) + CO2  (cytosol)
   Genes: g.209880.CDS.382

4. Carbamoyl-Phosphate Synthase (Glutamine-Hydrolysing), EC 6.3.5.5
   2 ATP + L-glutamine + H2O + Bicarbonate → 2 ADP + Carbamoyl phosphate + L-glutamate + 2 H+ + phosphate  (cytosol)
   Genes: g.209880.CDS.699 and g.209880.CDS.542

5. glutamate 5-kinase, EC 2.7.2.11
   ATP + L-glutamate → ADP + L-Glutamate 5-phosphate  (cytosol)
   Genes: g.209880.CDS.1161

6. Glutamate-5-semialdehyde dehydrogenase, reversible, EC 1.2.1.41
   L-Glutamate 5-phosphate + H+ + NADPH ⇌ L-Glutamate 5-semialdehyde + NADP+ + phosphate  (cytosol)
   Genes: g.209880.CDS.1215

7. L-Glutamate 5-Semialdehyde Dehydratase (Spontaneous)
   L-Glutamate 5-semialdehyde → 1-Pyrroline-5-carboxylate + H2O + H+  (cytosol)

8. L-ProlineNADP+ 5-oxidoreductase, EC 1.5.1.2
   NADP+ + L-proline ⇌ 1-Pyrroline-5-carboxylate + 2 H+ + NADPH  (cytosol)
   Genes: g.209880.CDS.1342

9. L-Erythro-4-Hydroxyglutamate:2-Oxoglutarate Aminotransferase, EC 2.6.1.1
   erythro-4-hydroxy-L-glutamate(1-) + 2-Oxoglutarate → 4-hydroxy-2-oxoglutarate(2-) + L-glutamate  (cytosol)
   Genes: g.209880.CDS.857 or g.209880.CDS.43 or g.209880.CDS.215

10. Gamma-glutamyl-gamma aminobutyric acid dehydrogenase, NAD, EC 1.2.1.-
   gamma-glutamyl-gamma-butyraldehyde + H2O + NAD+ ⇌ gamma-glutamyl-gamma aminobutyric acid + 2 H+ + NADH  (cytosol)
   Genes: g.209880.CDS.774

11. Ornithine Decarboxylase, EC 4.1.1.17
   Ornithine + H+ → Putrescine + CO2  (cytosol)
   Genes: g.209880.CDS.382 or g.209880.CDS.696

12. L-ProlineNAD+ 5-Oxidoreductase, EC 1.5.1.2, 1.5.99.8
   NAD+ + L-proline → 1-Pyrroline-5-carboxylate + 2 H+ + NADH  (cytosol)
   Genes: g.209880.CDS.1342

Genes: g.209880.CDS.712, g.209880.CDS.1314, g.209880.CDS.774, g.209880.CDS.382, g.209880.CDS.699, g.209880.CDS.542, g.209880.CDS.857, g.209880.CDS.43, g.209880.CDS.215, g.209880.CDS.1215, g.209880.CDS.1161, g.209880.CDS.696, g.209880.CDS.1342

Subsystem: Arginine and proline metabolism